Tetracycline biosynthesis in Thermus thermophilus (strain SG0.5JP17-16)
Subsystem of Path2Models BMID000000142810, a genome-scale metabolic model of Thermus thermophilus (strain SG0.5JP17-16). It holds 1 reaction and 4 genes.
The model assigns no subsystems; reactions are grouped by the KEGG pathway of their KEGG reaction, so a group may be only a fragment of its pathway. Arrows are two-way because the pipeline did not curate directions.

1. Acetyl-CoA:carbon-dioxide ligase (ADP-forming) (MNXR358_i), EC 6.4.1.2
   H(+) + malonyl-CoA(5-) + ADP + phosphate <-> acetyl-CoA(4-) + ATP + bicarbonate  (intracellular)
   Genes: Ththe16_1132 or Ththe16_1133 or Ththe16_1784 or Ththe16_1785

Genes: Ththe16_1132, Ththe16_1133, Ththe16_1784, Ththe16_1785